Pathway: Non-homologous end-joining - Dehalobacter sp. TBBPA1
KEGG pathway deht03450
Organism: Dehalobacter sp. TBBPA1 (Prokaryotes > Bacteria > Clostridia > Dehalobacter)
The steps and any description are KEGG's general ones. This genome's genes are matched to them by orthology.
Only part of this genome's gene assignments is listed here.
Class: Genetic Information Processing > Replication and repair

## Genes
- ligD (AB3489_04725): bifunctional non-homologous end joining protein LigD [K01971; EC 6.5.1.1]
